Steroid degradation in Escherichia coli O9:H4 (strain HS)
Subsystem of Path2Models BMID000000141285, a genome-scale metabolic model of Escherichia coli O9:H4 (strain HS). It holds 6 reactions and 2 genes.
The model assigns no subsystems; reactions are grouped by the KEGG pathway of their KEGG reaction, so a group may be only a fragment of its pathway. Arrows are two-way because the pipeline did not curate directions.

1. 4,5:9,10-diseco-3-hydroxy-5,9,17-trioxoandrosta-1(10),2-diene-4-oate hydrolase ( (2Z,4Z)-2-hydroxyhexa-2,4-dienoate-forming) (MNXR61251_i), EC 3.7.1.17
   H2O + 3-Hydroxy-5,9,17-trioxo-4,5:9,10-disecoandrosta-1(10),2-dien-4-oate <-> H(+) + 2-Hydroxy-cis-hex-2,4-dienoate + 9,17-dioxo-1,2,3,4,10,19-hexanorandrostan-5-oate  (intracellular)
   Genes: MetaCyc_GHHI_411_MONOMER
   KEGG R09883

2. 3,4-Dihydroxy-9,10-secoandrosta-1,3,5(10)-triene-9,17-dione:oxygen 4,5-oxidoreductase (decyclizing) (MNXR56775_i), EC 1.13.11.25
   H(+) + 3-Hydroxy-5,9,17-trioxo-4,5:9,10-disecoandrosta-1(10),2-dien-4-oate <-> 3,4-dihydroxy-9,10-secoandrosta-1,3,5(10)-triene-9,17-dione + dioxygen  (intracellular)
   KEGG R04597

3. 3-hydroxy-9,10-secoandrosta-1,3,5(10)-triene-9,17-dione,FMNH2:oxygen oxidoreductase (MNXR61233_i), EC 1.14.14.12
   H(+) + H2O + 3,4-dihydroxy-9,10-secoandrosta-1,3,5(10)-triene-9,17-dione + flavin mononucleotide <-> FMNH2 + dioxygen + 3-hydroxy-9,10-secoandrosta-1,3,5(10)-triene-9,17-dione  (intracellular)
   KEGG R09819

4. R09885 (MNXR19078_i)
   3-hydroxy-9,10-secoandrosta-1,3,5(10)-triene-9,17-dione <-> 9alpha-hydroxyandrosta-1,4-diene-3,17-dione  (intracellular)
   KEGG R09885

5. androsta-1,4-diene-3,17-dione,NADH:oxygen oxidoreductase (9alpha-hydroxylating) (MNXR19062_i), EC 1.14.13.142
   H2O + 9alpha-hydroxyandrosta-1,4-diene-3,17-dione + NAD(+) <-> H(+) + NADH(2-) + androsta-1,4-diene-3,17-dione + dioxygen  (intracellular)
   Genes: MetaCyc_GHHI_1472_MONOMER
   KEGG R09860

6. androstenedione:acceptor Delta1-oxidoreductase (MNXR58216_i), EC 1.3.99.4
   androstenedione + an oxidized electron acceptor <-> AH2 + androsta-1,4-diene-3,17-dione  (intracellular)
   KEGG R09884

Genes: MetaCyc_GHHI_411_MONOMER, MetaCyc_GHHI_1472_MONOMER